iYL1228 strain model KP12773: Transport
Organism: Klebsiella pneumoniae strain KP12773
19 reactions and 3 genes.

reaction | equation | compartment | EC | gene rule | PMID
ACALDtpp: Acetaldehyde reversible transport (periplasm) | Acetaldehyde [periplasm] <=> Acetaldehyde [cytosol] | several | - | KPN_SPONT | -
ACOLIPAtex: Arabinose modified core oligosaccharide lipid A transport via vector (periplasm to extracellular) | 4-Amino-4-deoxy-L-arabinose modified core oligosaccharide lipid A [periplasm] => 4-Amino-4-deoxy-L-arabinose modified core oligosaccharide lipid A [extracellular space] | several | - | - | -
ACt2rpp: Acetate reversible transport via proton symport (periplasm) | Acetate [periplasm] + H+ [periplasm] <=> Acetate [cytosol] + H+ [cytosol] | several | - | - | -
CITACt: Citrate transport via acetate antiport | Acetate [cytosol] + Citrate [extracellular space] => Acetate [extracellular space] + Citrate [cytosol] | several | - | KPN_00055 | -
BTDt_RR: R R  butanediol transport | R R 2 3 Butanediol C4H10O2 [cytosol] <=> R R 2 3 Butanediol C4H10O2 [extracellular space] | several | - | - | -
CELLBabc: Cellobiose transport via ATP transporter | ATP C10H12N5O13P3 [cytosol] + Cellobiose [extracellular space] + H2O [cytosol] => ADP C10H12N5O10P2 [cytosol] + Cellobiose [cytosol] + H+ [cytosol] + Phosphate [cytosol] | several | - | - | -
CO2tpp: CO2 transporter via diffusion (periplasm) | CO2 [periplasm] <=> CO2 [cytosol] | several | - | KPN_SPONT | -
CYANSTpp: Cyanide sulfurtransferase (periplasmic) | Hydrogen cyanide + Thiosulfate => H+ + Sulfite + Thiocyanate | periplasm | 2.8.1.1 | ynjE | -
CYSabcpp: L-cysteine uptake via ABC system (periplasm) | ATP C10H12N5O13P3 [cytosol] + L-Cysteine [periplasm] + H2O [cytosol] => ADP C10H12N5O10P2 [cytosol] + L-Cysteine [cytosol] + H+ [cytosol] + Phosphate [cytosol] | several | 3.6.3.21 | - | -
DACTt3: Diacetyl transport out via proton antiport | Diacetyl C4H6O2 [cytosol] + H+ [extracellular space] => Diacetyl C4H6O2 [extracellular space] + H+ [cytosol] | several | - | - | -
ETOHt2rpp: Ethanol reversible transport via proton symport (periplasm) | Ethanol [periplasm] + H+ [periplasm] <=> Ethanol [cytosol] + H+ [cytosol] | several | - | - | -
FE3abcpp: Iron (III) transport via ABC system (periplasm to cytoplasm) | ATP C10H12N5O13P3 [cytosol] + Iron (Fe3+) [periplasm] + H2O [cytosol] => ADP C10H12N5O10P2 [cytosol] + Iron (Fe3+) [cytosol] + H+ [cytosol] + Phosphate [cytosol] | several | 3.6.3.30 | - | -
H2tpp: Hydrogen transport diffusion (periplasm) | Hydrogen [periplasm] <=> Hydrogen [cytosol] | several | - | KPN_SPONT | -
INSTt2: Inositol transport in via proton symport | H+ [extracellular space] + Myo-Inositol [extracellular space] <=> H+ [cytosol] + Myo-Inositol [cytosol] | several | - | - | -
NMNt7pp: NMN transport via NMN glycohydrolase (periplasm) | H2O [cytosol] + NMN C11H14N2O8P [periplasm] => H+ [cytosol] + Nicotinamide [cytosol] + Alpha-D-Ribose 5-phosphate [cytosol] | several | 3.2.2.14 | - | -
O2tpp: O2 transport via diffusion (periplasm) | O2 [periplasm] <=> O2 [cytosol] | several | - | KPN_SPONT | -
PACALDt2rpp: Phenylacetaldehyde reversible transport via proton symport (periplasm) | H+ [periplasm] + Phenylacetaldehyde [periplasm] <=> H+ [cytosol] + Phenylacetaldehyde [cytosol] | several | - | - | -
PYRt2rpp: Pyruvate reversible transport via proton symport (periplasm) | H+ [periplasm] + Pyruvate [periplasm] <=> H+ [cytosol] + Pyruvate [cytosol] | several | - | - | -
SUCCt3pp: Succinate transport out via proton antiport (periplasm) | H+ [periplasm] + Succinate [cytosol] => H+ [cytosol] + Succinate [periplasm] | several | - | - | -